One subsystem of Path2Models BMID000000142330, a genome-scale metabolic model of Bacillus thuringiensis MC28: 3 reactions and 6 genes.
The model assigns no subsystems; reactions are grouped by the KEGG pathway of their KEGG reaction, so a group may be only a fragment of its pathway. Arrows are two-way because the pipeline did not curate directions.

reaction | equation | compartment | EC | gene rule | PMID
D-Ribulose-5-phosphate 3-epimerase | D-xylulose 5-phosphate(2-) ⇌ D-ribulose 5-phosphate(2-) | intracellular | 5.1.3.1 | MC28_3083 | -
UTP:alpha-D-glucose-1-phosphate uridylyltransferase | H(+) + diphosphate(3-) + UDP-D-glucose(2-) ⇌ H(+) + UTP (3-) + alpha-D-glucose 1-phosphate(2-) | intracellular | 2.7.7.9 | MC28_4187 or MC28_4510 or MC28_E069 | -
UDP-glucose:NAD+ 6-oxidoreductase | H2O + UDP-D-glucose(2-) + 2 NAD(+) ⇌ 3 H(+) + 2 NADH(2-) + UDP-alpha-D-glucuronate(3-) | intracellular | 1.1.1.22 | MC28_4434 or MC28_E068 | -

Genes: MC28_3083, MC28_4187, MC28_4510, MC28_E069, MC28_4434, MC28_E068

Subsystem: Pentose and glucuronate interconversions